bin7.fa_assembly.RAST.mdl (vicru93/Community-scale-metabolic-modelling-in-AD): Peptidoglycan biosynthesis
Organism: an organism or community that the file does not name
8 reactions and 18 genes.
The model file names no subsystems; reactions are grouped by the subsystem or pathway that their identifiers have in BiGG, VMH, KEGG or MetaCyc, so a group may be only a fragment of its pathway.

- ATP + Ala-Ala + UDP-N-acetylmuramoyl-L-alanyl-gamma-D-glutamyl-L-lysine -> ADP + Phosphate + H+ + UDPMurAc(oyl-L-Ala-D-gamma-Glu-L-Lys-D-Ala-D-Ala) in the cytosol. UDP-N-acetylmuramoyl-L-alanyl-D-glutamyl-L-lysine:alanyl-D-alanine (EC 6.3.2.10), encoded by bin7.fa_assembly.RAST.CDS.386_mRNA and bin7.fa_assembly.RAST.CDS.386. Rhea 16086; KEGG R04573.
- Undecaprenylphosphate + UDPMurAc(oyl-L-Ala-D-gamma-Glu-L-Lys-D-Ala-D-Ala) <-> UMP + MurAc(oyl-L-Ala-D-gamma-Glu-L-Lys-D-Ala-D-Ala)-diphospho- undecaprenol in the cytosol. UDPMurAc(oyl-L-Ala-D-gamma-Glu-L-Lys-D-Ala-D-Ala):undecaprenyl-phosphate phospho-N-acetylmuramoyl-pentapeptide-transferase (EC 2.7.8.13), encoded by bin7.fa_assembly.RAST.CDS.385 and bin7.fa_assembly.RAST.CDS.384_mRNA and bin7.fa_assembly.RAST.CDS.384 and bin7.fa_assembly.RAST.CDS.385_mRNA. KEGG R05629; MetaNetX MNXR132731, MNXR109724.
- Undecaprenylphosphate + UDP-N-acetylmuramoyl-L-alanyl-D-glutamyl-6-carboxy-L-lysyl-D-alanyl- D-alanine <-> UMP + Undecaprenyl-diphospho-N-acetylmuramoyl-L-alanyl-D-glutamyl-meso-2-6-diaminopimeloyl-D-alanyl-D-alanine in the cytosol. UDP-N-acetylmuramoyl-L-alanyl-gamma-D-glutamyl-meso-2,6-diaminopimeloyl-D-alanyl-D-alanine:undecaprenyl-phosphate phospho-N-acetylmuramoyl-pentapeptide-transferase (EC 2.7.8.13), encoded by bin7.fa_assembly.RAST.CDS.385 and bin7.fa_assembly.RAST.CDS.384_mRNA and bin7.fa_assembly.RAST.CDS.384 and bin7.fa_assembly.RAST.CDS.385_mRNA. Rhea 28387, 28389; KEGG R05630; MetaNetX MNXR142080, MNXR139385.
- UDP-N-acetylglucosamine + Undecaprenyl-diphospho-N-acetylmuramoyl-L-alanyl-D-glutamyl-meso-2-6-diaminopimeloyl-D-alanyl-D-alanine <-> UDP + Undecaprenyl-diphospho-N-acetylmuramoyl--N-acetylglucosamine-L-ala-D-glu-meso-2-6-diaminopimeloyl-D-ala-D-ala in the cytosol. UDP-N-acetyl-D-glucosamine:undecaprenyl-diphospho-N-acetylmuramoyl-L-alanyl-gamma-D-glutamyl-meso-2,6-diaminopimeloyl-D-alanyl-D-alanine 4-beta-N-acetylglucosaminlytransferase (EC 2.4.1.227), encoded by bin7.fa_assembly.RAST.CDS.381_mRNA and bin7.fa_assembly.RAST.CDS.700 and bin7.fa_assembly.RAST.CDS.381 and bin7.fa_assembly.RAST.CDS.700_mRNA. Rhea 31230; KEGG R05032; MetaNetX MNXR139325, MNXR105037.
- ATP + NH3 + Undecaprenyl-diphospho-N-acetylmuramoyl--N-acetylglucosamine-L-ala-D-glu-meso-2-6-diaminopimeloyl-D-ala-D-ala -> ADP + Phosphate + H+ + Undecaprenyl-diphospho-N-acetylmuramoyl-(N-acetylglucosamine)-L-alanyl-D-glutaminyl-meso-2,6-diaminopimeloyl-D-alanyl-D-alanine in the cytosol. Undecaprenyl-diphospho-N-acetylmuramoyl-(N-acetylglucosamine)- (EC 6.3.1.2), encoded by bin7.fa_assembly.RAST.CDS.1489 and bin7.fa_assembly.RAST.CDS.479 and bin7.fa_assembly.RAST.CDS.770_mRNA and bin7.fa_assembly.RAST.CDS.770 and bin7.fa_assembly.RAST.CDS.1489_mRNA and bin7.fa_assembly.RAST.CDS.479_mRNA. MetaNetX MNXR100254.
- UDP-N-acetylglucosamine + MurAc(oyl-L-Ala-D-gamma-Glu-L-Lys-D-Ala-D-Ala)-diphospho- undecaprenol <-> UDP + Undecaprenyl-diphospho-N-acetylmuramoyl-(N-acetylglucosamine)-L-alanyl-gamma-D-glutamyl-L-lysyl-D-alanyl-D-alanine in the cytosol. UDP-N-acetyl-D-glucosamine:N-acetyl-alpha-D-muramyl(oyl-L-Ala-gamma-D-Glu-L-Lys-D-Ala-D-Ala)-diphosphoundecaprenol 4-beta-N-acetylglucosaminlytransferase (EC 2.4.1.227), encoded by bin7.fa_assembly.RAST.CDS.381_mRNA and bin7.fa_assembly.RAST.CDS.700 and bin7.fa_assembly.RAST.CDS.381 and bin7.fa_assembly.RAST.CDS.700_mRNA. Rhea 23195; KEGG R05662; MetaNetX MNXR105036.
- ATP + NH3 + Undecaprenyl-diphospho-N-acetylmuramoyl-(N-acetylglucosamine)-L-alanyl-gamma-D-glutamyl-L-lysyl-D-alanyl-D-alanine -> ADP + Phosphate + H+ + Undecaprenyl-diphospho-N-acetylmuramoyl-(N-acetylglucosamine)-L-alanyl-D-isoglutaminyl-L-lysyl-D-alanyl-D-alanine in the cytosol. Undecaprenyl-diphospho-N-acetylmuramoyl-(N-acetylglucosamine)-L-alanyl-gamma-D-glutamyl-L-lysyl-D-alanyl-D-alanine:ammonia ligase (ADP-forming) (EC 6.3.5.-), encoded by bin7.fa_assembly.RAST.CDS.1489 and bin7.fa_assembly.RAST.CDS.479 and bin7.fa_assembly.RAST.CDS.770_mRNA and bin7.fa_assembly.RAST.CDS.770 and bin7.fa_assembly.RAST.CDS.1489_mRNA and bin7.fa_assembly.RAST.CDS.479_mRNA. KEGG R05030; MetaNetX MNXR100253.
- H2O + Bactoprenyl diphosphate -> Phosphate + 2 H+ + Undecaprenylphosphate in the cytosol. Undecaprenyl-diphosphate phosphohydrolase (EC 3.6.1.27), encoded by bin7.fa_assembly.RAST.CDS.488_mRNA and bin7.fa_assembly.RAST.CDS.488. Rhea 28095, 28097; KEGG R05627; MetaNetX MNXR134586, MNXR109723.

Genes: bin7.fa_assembly.RAST.CDS.381_mRNA, bin7.fa_assembly.RAST.CDS.700, bin7.fa_assembly.RAST.CDS.381, bin7.fa_assembly.RAST.CDS.700_mRNA, bin7.fa_assembly.RAST.CDS.385, bin7.fa_assembly.RAST.CDS.384_mRNA, bin7.fa_assembly.RAST.CDS.384, bin7.fa_assembly.RAST.CDS.385_mRNA, bin7.fa_assembly.RAST.CDS.1489, bin7.fa_assembly.RAST.CDS.479, bin7.fa_assembly.RAST.CDS.770_mRNA, bin7.fa_assembly.RAST.CDS.770, bin7.fa_assembly.RAST.CDS.1489_mRNA, bin7.fa_assembly.RAST.CDS.479_mRNA, bin7.fa_assembly.RAST.CDS.386_mRNA, bin7.fa_assembly.RAST.CDS.386, bin7.fa_assembly.RAST.CDS.488_mRNA, bin7.fa_assembly.RAST.CDS.488